AGORA2 Escherichia coli KTE222: ROS detoxification
Organism: Escherichia coli KTE222
3 reactions and 9 genes.

- 2 H+ + 2 superoxide => Hydrogen peroxide + O2 in the cytosol. Superoxide Dismutase (EC 1.15.1.1), encoded by A17I_RS15915 or (A17I_RS05005 or WP_000007283.1) or A17I_RS05055 or WP_001297064.1 or WP_001296937.1.
- Hydrogen peroxide + Reduced thioredoxin => 2 H2O + Oxidized thioredoxin in the cytosol. hydrogen peroxide reductase (thioredoxin) (EC 1.11.1.7), encoded by A17I_RS16550.
- 2 Hydrogen peroxide => 2 H2O + O2 in the cytosol. Hydrogen-Peroxide:Hydrogen-Peroxide Oxidoreductase Ec:1.11.1.6, encoded by (A17I_RS15730 or A17I_RS04640) or (A17I_RS04640 or A17I_RS15730).

Genes: A17I_RS15915, A17I_RS05005, WP_000007283.1, A17I_RS05055, WP_001297064.1, WP_001296937.1, A17I_RS16550, A17I_RS15730, A17I_RS04640